One subsystem of Generated from BioCyc Pathway/Genome Database (streppneumo/isp), a genome-scale metabolic model of an organism or community that the file does not name: 7 reactions.
The model file names no subsystems; reactions are grouped by the subsystem or pathway that their identifiers have in BiGG, VMH, KEGG or MetaCyc, so a group may be only a fragment of its pathway.

- UDP-N-acetylmuramoyl-L-alanyl-gamma-D-glutamyl-L-lysyl-D-alanine: C37H57N8O25P2 + di-trans,octa-cis-undecaprenyl phosphate: C55H89O4P => N-acetylmuramoyl-L-alanyl-gamma-D-glutamyl-L-lysyl- D-alanyl-diphosphoundecaprenol: C83H135N6O20P2 + uridine-5'-monophosphate: C9H11N2O9P in the CCO-CYTOSOL. RXN-11347, no gene assigned.
- N-acetylmuramoyl-L-alanyl-gamma-D-glutamyl-L-lysyl- D-alanyl-diphosphoundecaprenol: C83H135N6O20P2 + UDP-N-acetyl-alpha-D-glucosamine: C17H25N3O17P2 => H+: H + N-acetylmuramoyl-L-alanyl-D-glutamyl-L-lysyl-D-alanine-diphosphoundecaprenyl-N-acetylglucosamine: C91H148N7O25P2 + uridine-5'-diphosphate: C9H11N2O12P2 in the CCO-CYTOSOL. RXN-11346, no gene assigned.
- H+: H + N-acetylmuramoyl-L-alanyl-D-glutamyl-L-lysyl-D-alanine-diphosphoundecaprenyl-N-acetylglucosamine: C91H148N7O25P2 + ammonia: H3N => N-acetylmuramoyl-L-alanyl-D-isoglutaminyl-L-lysyl-D-alanyl-diphosphoundecaprenyl-N-acetylglucosamine: C91H150N8O24P2 + H2O: H2O in the CCO-CYTOSOL. RXN-11345, no gene assigned.
- N-acetylmuramoyl-L-alanyl-D-isoglutaminyl-L-lysyl-D-alanyl-diphosphoundecaprenyl-N-acetylglucosamine: C91H150N8O24P2 + D-aspartate: C4H6NO4 + ATP: C10H12N5O13P3 => H+: H + N-acetylmuramoyl-L-alanyl-D-isoglutaminyl-N-(beta-D-asparatyl)-L-lysyl-D-alanine-diphosphoundecaprenyl-N-acetylglucosamine: C95H154N9O27P2 + ADP: C10H12N5O10P2 + phosphate: HO4P in the CCO-CYTOSOL. RXN-11344, no gene assigned.
- N-acetylmuramoyl-L-alanyl-D-isoglutaminyl-N-(beta-D-asparatyl)-L-lysyl-D-alanine-diphosphoundecaprenyl-N-acetylglucosamine: C95H154N9O27P2 + ammonium: H4N => N-acetylmuramoyl-L-alanyl-D-isoglutaminyl-N-(beta-D-asparaginyl)-L-lysyl-D-alanine-diphosphoundecaprenyl-N-acetylglucosamine: C95H156N10O26P2 + H2O: H2O in the CCO-CYTOSOL. RXN-11343, no gene assigned.
- 2 N-acetylmuramoyl-L-alanyl-D-isoglutaminyl-N-(beta-D-asparaginyl)-L-lysyl-D-alanine-diphosphoundecaprenyl-N-acetylglucosamine: C95H156N10O26P2 => H+: H + a peptidoglycan dimer (tetrapeptide): C135H222N20O45P2 + di-trans,octa-cis-undecaprenyl diphosphate: C55H89O7P2 in the CCO-CYTOSOL. RXN-11348, no gene assigned.
- 2 a peptidoglycan dimer (tetrapeptide): C135H222N20O45P2 + 3 H2O: H2O => H+: H + a peptidoglycan tetramer with L,D cross-links (L-lys-D-Asn-L-Lys): C203H332N36O78P2 + di-trans,octa-cis-undecaprenyl diphosphate: C55H89O7P2 + 4 D-alanine: C3H7NO2 in the CCO-CYTOSOL. RXN-11349, no gene assigned.

Subsystem: peptidoglycan biosynthesis V (beta-lactam resistance)